One carbon pool by folate in Escherichia coli MS 115-1
Subsystem of Escherichia_29 (cgj-tang/MAMBO_MCMC_run), a genome-scale metabolic model of Escherichia coli MS 115-1. It holds 10 reactions and 7 genes.
The model file names no subsystems; reactions are grouped by the subsystem or pathway that their identifiers have in BiGG, VMH, KEGG or MetaCyc, so a group may be only a fragment of its pathway.

- NADP + 5-Methyltetrahydrofolate ⇌ NADPH + H+ + 5-10-Methylenetetrahydrofolate in the cytosol_0. 5-methyltetrahydrofolate:NADP+ oxidoreductase (EC 1.5.1.20), encoded by fig|749537.3.peg.821.
- NADP + 5-10-Methylenetetrahydrofolate ⇌ NADPH + 5-10-Methenyltetrahydrofolate in the cytosol_0. 5,10-methylenetetrahydrofolate:NADP+ oxidoreductase (EC 1.5.1.5), encoded by (fig|749537.3.peg.2770) and (fig|749537.3.peg.2770).
- H2O + 5-10-Methenyltetrahydrofolate ⇌ H+ + 10-Formyltetrahydrofolate in the cytosol_0. 5,10-Methenyltetrahydrofolate 5-hydrolase(decyclizing) (EC 3.5.4.9), encoded by (fig|749537.3.peg.2770) and (fig|749537.3.peg.2770).
- 2 H+ + Tetrahydrofolate + N-Formyl-GAR ⇌ H2O + 5-10-Methenyltetrahydrofolate + GAR in the cytosol_0. rxn03005 (EC 2.1.2.2), encoded by fig|749537.3.peg.4804.
- H2O + 5-10-Methenyltetrahydrofolate ⇌ H+ + 5-Formyltetrahydrofolate in the cytosol_0. S Aminomethyldihydrolipoylprotein 6S tetrahydrofolate aminomethyltransferase ammonia forming (EC 2.1.2.10), encoded by fig|749537.3.peg.4804.
- L-Glutamate + 5-Formyltetrahydrofolate ⇌ H+ + Tetrahydrofolate + N-Formyl-L-glutamate in the cytosol_0. 5-Formyltetrahydrofolate:L-glutamate N-formiminotransferase (EC 2.1.2.5), encoded by fig|749537.3.peg.1950.
- NADP + Tetrahydrofolate ⇌ NADPH + H+ + Dihydrofolate in the cytosol_0. 5,6,7,8-Tetrahydrofolate:NADP+ oxidoreductase (EC 1.5.1.3), encoded by (fig|749537.3.peg.2379) or (fig|749537.3.peg.3140).
- NADP + Dihydrofolate ⇌ NADPH + H+ + Folate in the cytosol_0. Dihydrofolate:NADP+ oxidoreductase (EC 1.5.1.3), encoded by (fig|749537.3.peg.2379) or (fig|749537.3.peg.3140).
- ATP + 5-Formyltetrahydrofolate → ADP + Phosphate + 5-10-Methenyltetrahydrofolate in the cytosol_0. 5-Formyltetrahydrofolate cyclo-ligase (ADP-forming) (EC 6.3.3.2), encoded by fig|749537.3.peg.4627.
- NAD + 5-Methyltetrahydrofolate ⇌ NADH + H+ + 5-10-Methylenetetrahydrofolate in the cytosol_0. 5-methyltetrahydrofolate:NAD+ oxidoreductase (EC 1.5.1.20), encoded by fig|749537.3.peg.821.

Genes: fig|749537.3.peg.821, fig|749537.3.peg.2770, fig|749537.3.peg.1950, fig|749537.3.peg.4627, fig|749537.3.peg.4804, fig|749537.3.peg.2379, fig|749537.3.peg.3140